Treponema_bryantii_NK4A124_[TrebryNK4A124_FD] (thh32/MiMiC2): betaxanthin biosynthesis (via dopamine)
Organism: Treponema bryantii NK4A124
7 reactions and 1 gene.

reaction | equation | compartment | EC | gene rule | PMID
L-Tryptophan decarboxy-lyase | H+ + L-Tryptophan => CO2 + Tryptamine | cytosol | 4.1.1.28, 4.1.1.26, 4.1.1.27 | scaffold00003_24979_26310 | -
L-phenylalanine carboxy-lyase (phenylethylamine-forming) | H+ + L-Phenylalanine => CO2 + Phenethylamine | cytosol | 4.1.1.28, 4.1.1.26, 4.1.1.27 | scaffold00003_24979_26310 | -
L-tyrosine carboxy-lyase (tyramine-forming) | H+ + L-Tyrosine => CO2 + Tyramine | cytosol | 4.1.1.28, 4.1.1.26, 4.1.1.27 | scaffold00003_24979_26310 | -
L-histidine carboxy-lyase (histamine-forming) | H+ + L-Histidine => CO2 + Histamine | cytosol | 4.1.1.28, 4.1.1.26, 4.1.1.27 | scaffold00003_24979_26310 | -
3,4-Dihydroxy-L-phenylalanine carboxy-lyase | H+ + L-Dopa => CO2 + Dopamine | cytosol | 4.1.1.28, 4.1.1.26, 4.1.1.27 | scaffold00003_24979_26310 | -
5-Hydroxy-L-tryptophan decarboxy-lyase | H+ + 5-Hydroxy-L-tryptophan => CO2 + Serotonin | cytosol | 4.1.1.28, 4.1.1.26, 4.1.1.27 | scaffold00003_24979_26310 | -
5-Hydroxykynurenamine decarboxy-lyase | H+ + 5-Hydroxykynurenine => CO2 + 5-Hydroxykynurenamine | cytosol | 4.1.1.28, 4.1.1.26, 4.1.1.27 | scaffold00003_24979_26310 | -